AGORA2 Enterococcus faecium HM1074: Glycine, serine, alanine, and threonine metabolism
Organism: Enterococcus faecium HM1074
8 reactions and 8 genes.

1. aspartate-semialdehyde dehydrogenase, EC 1.2.1.11
   L-Aspartate 4-semialdehyde + NADP+ + phosphate <=> 4-Phospho-L-aspartate + H+ + NADPH  (cytosol)
   Genes: 1157448.3.2150_2.peg
   MetaNetX MNXR832

2. aspartate kinase, EC 2.7.2.4
   L-aspartate + ATP <=> 4-Phospho-L-aspartate + ADP  (cytosol)
   Genes: 1157448.3.2149.peg
   MetaNetX MNXR861

3. glycine cleavage complex, EC 2.1.2.10
   S-Aminomethyldihydrolipoylprotein + 5,6,7,8-Tetrahydrofolate => Dihydrolipolprotein + 5,10-Methylenetetrahydrofolate + Ammonium  (cytosol)
   Genes: unknown gene and SIE_RS05590
   MetaNetX MNXR82977

4. glycine-cleavage complex, EC 1.8.1.4
   Dihydrolipolprotein + NAD+ => H+ + Lipoylprotein + NADH  (cytosol)
   Genes: (unknown gene and SIE_RS05590) or (unknown gene and SIE_RS05590 and unknown gene)
   MetaNetX MNXR2572

5. Glycine Hydroxymethyltransferase, Reversible, EC 2.1.2.1
   L-serine + 5,6,7,8-Tetrahydrofolate <=> Glycine + H2O + 5,10-Methylenetetrahydrofolate  (cytosol)
   Genes: 1157448.3.556.peg
   Rhea 15484; KEGG R00945; MetaNetX MNXR100142

6. glycine C-acetyltransferase, EC 2.3.1.29
   Acetyl-CoA + Glycine <=> L-2-amino-3-oxobutanoic acid + CoA  (cytosol)
   Genes: 1157448.3.882_4.peg
   MetaNetX MNXR69171

7. 3-Phospho-D-glycerateNAD+ 2-oxidoreductase, EC 1.1.1.95
   3-Phospho-D-glycerate + NAD+ <=> 3-phosphonatooxypyruvate(3-) + H+ + NADH  (cytosol)
   Genes: 1157448.3.2230.peg or 1157448.3.517.peg
   MetaNetX MNXR4184

8. L-threonine dehydrogenase, EC 1.1.1.103
   NAD+ + L-threonine => L-2-amino-3-oxobutanoic acid + H+ + NADH  (cytosol)
   Genes: 1157448.3.881.peg
   MetaNetX MNXR69968

Genes: 1157448.3.2150_2.peg, 1157448.3.2149.peg, SIE_RS05590, 1157448.3.556.peg, 1157448.3.882_4.peg, 1157448.3.2230.peg, 1157448.3.517.peg, 1157448.3.881.peg